Tryptophan metabolism in Limosilactobacillus reuteri
Subsystem of Lactobacillus reuteri strain 117w (Tjmoutinho/Lactobacillus), a genome-scale metabolic model of Limosilactobacillus reuteri. It holds 3 reactions and 2 genes.
The model file names no subsystems; reactions are grouped by the subsystem or pathway that their identifiers have in BiGG, VMH, KEGG or MetaCyc, so a group may be only a fragment of its pathway.

reaction | equation | compartment | EC | gene rule | PMID
rxn03366 | H2O + NADP + 5-(2'-Formylethyl)-4,6-dihydroxypicolinate <-> NADPH + 2 H+ + 5-(2'-Carboxyethyl)-4,6-dihydroxypicolinate | cytosol | 1.2.1.- | 1598_._323_._peg_._1602 | -
rxn03365 | H2O + NAD + 5-(2'-Formylethyl)-4,6-dihydroxypicolinate <-> NADH + 2 H+ + 5-(2'-Carboxyethyl)-4,6-dihydroxypicolinate | cytosol | 1.2.1.- | 1598_._323_._peg_._1602 | -
Indole-3-acetamide amidohydrolase | H2O + Indole-3-acetamide -> NH3 + Indoleacetate | cytosol | 3.5.1.4 | 1598_._323_._peg_._809 | -